A KEGG organism pathway
Organism: Nostoc sp. UHCC 0702 (Prokaryotes > Bacteria > Cyanobacteriota > Nostoc)
Projected from a reference pathway through KEGG orthologs, so not all of it need apply to this organism.
Only part of this genome's gene assignments is listed here.

[Reactions]
- Glycerol => sn-Glycerol 3-phosphate. ATP + Glycerol <=> ADP + sn-Glycerol 3-phosphate (R00847, EC 2.7.1.30). Catalysed by glycerol kinase: glpK (JYQ62_15370).
- Acyl phosphate + sn-Glycerol 3-phosphate => 1-Acyl-sn-glycerol 3-phosphate. Acyl phosphate + sn-Glycerol 3-phosphate <=> 1-Acyl-sn-glycerol 3-phosphate + Orthophosphate (R12241, EC 2.3.1.275). Catalysed by acyl phosphate:glycerol-3-phosphate acyltransferase: plsY (JYQ62_07120).
- 1,2-Diacyl-sn-glycerol => Phosphatidate. ATP + 1,2-Diacyl-sn-glycerol <=> ADP + Phosphatidate (R02240, EC 2.7.1.107). Catalysed by diacylglycerol kinase (ATP): JYQ62_19285.
- Glycerone => Glycerone phosphate. Phosphoenolpyruvate + Glycerone <=> Pyruvate + Glycerone phosphate (R01012, EC 2.7.1.121). Catalysed by phosphoenolpyruvate---glycerone phosphotransferase subunit DhaK: dhaK (JYQ62_33705); phosphoenolpyruvate---glycerone phosphotransferase subunit DhaL: dhaL (JYQ62_19115).
- D-Glycerate => 3-Phospho-D-glycerate. ATP + D-Glycerate <=> ADP + 3-Phospho-D-glycerate (R01514, EC 2.7.1.31). Catalysed by D-glycerate 3-kinase: JYQ62_31845.
- Acyl-[acyl-carrier protein] => Acyl phosphate. Acyl-[acyl-carrier protein] + Orthophosphate <=> Acyl phosphate + Acyl-carrier protein (R12240, EC 2.3.1.274). Catalysed by phosphate acyltransferase: plsX (JYQ62_00935).

This pathway is Glycerolipid metabolism - Nostoc sp. UHCC 0702.
KEGG pathway nosu00561
Class: Metabolism > Lipid metabolism
